Cardiolipin Biosynthesis CL(13:0/21:0/21:0/21:0) (SMP0623125)

Organism: Rattus norvegicus
Category: Metabolite Pathway / Metabolic
Propagated by homology from SMP0195897

Summary:
Cardiolipin (CL) is an important component of the inner mitochondrial membrane where it constitutes about 20% of the total lipid composition. It is essential for the optimal function of numerous enzymes that are involved in mitochondrial energy metabolism (Wikipedia). Cardiolipin biosynthesis occurs mainly in the mitochondria, but there also exists an alternative synthesis route for CDP-diacylglycerol that takes place in the endoplasmic reticulum. This second route may supplement this pathway. All membrane-localized enzymes are coloured dark green in the image. First, dihydroxyacetone phosphate (or glycerone phosphate) from glycolysis is used by the cytosolic enzyme glycerol-3-phosphate dehydrogenase [NAD(+)] to synthesize sn-glycerol 3-phosphate. Second, the mitochondrial outer membrane enzyme glycerol-3-phosphate acyltransferase esterifies an acyl-group to the sn-1 position of sn-glycerol 3-phosphate to form 1-acyl-sn-glycerol 3-phosphate (lysophosphatidic acid or LPA). Third, the enzyme 1-acyl-sn-glycerol-3-phosphate acyltransferase converts LPA into phosphatidic acid (PA or 1,2-diacyl-sn-glycerol 3-phosphate) by esterifying an acyl-group to the sn-2 position of the glycerol backbone. PA is then transferred to the inner mitochondrial membrane to continue cardiolipin synthesis. Fourth, magnesium-dependent phosphatidate cytidylyltransferase catalyzes the conversion of PA into CDP-diacylglycerol. Fifth, CDP-diacylglycerol--glycerol-3-phosphate 3-phosphatidyltransferase synthesizes phosphatidylglycerophosphate (PGP). Sixth, phosphatidylglycerophosphatase and protein-tyrosine phosphatase dephosphorylates PGP to form phosphatidylglycerol (PG). Last, cardiolipin synthase catalyzes the synthesis of cardiolipin by transferring a phosphatidyl group from a second CDP-diacylglycerol to PG. It requires a divalent metal cation cofactor.

References:
PMID 15057822, PMID 22673903, PMID 15489334, PMID 15632090